One subsystem of KBase model GCF_001456065.2, a genome-scale metabolic model of Clostridium butyricum: 4 reactions and 3 genes.
The model file names no subsystems; reactions are grouped by the subsystem or pathway that their identifiers have in BiGG, VMH, KEGG or MetaCyc, so a group may be only a fragment of its pathway.

reaction | equation | compartment | EC | gene rule | PMID
L-Isoleucine:2-oxoglutarate aminotransferase | 2-Oxoglutarate + L-Isoleucine <=> L-Glutamate + 3MOP | cytosol | 2.6.1.42 | ATN24_RS04820 and ATN24_RS06890 | -
L-Valine:2-oxoglutarate aminotransferase | 2-Oxoglutarate + L-Valine <=> L-Glutamate + 3-Methyl-2-oxobutanoate | cytosol | 2.6.1.42, 2.6.1.6 | ATN24_RS04820 and ATN24_RS06890 | -
L-Leucine:2-oxoglutarate aminotransferase | 2-Oxoglutarate + L-Leucine <=> L-Glutamate + 4MOP | cytosol | 2.6.1.42, 2.6.1.6, 2.6.1.67 | ATN24_RS04820 and ATN24_RS06890 | -
acetyl-CoA:propanoyl-CoA 2-C-acetyltransferase | Acetyl-CoA + Propionyl-CoA <=> CoA + 2-Methylacetoacetyl-CoA | cytosol | 2.3.1.16, 2.3.1.9 | ATN24_RS03775 | -

Subsystem: Valine, leucine and isoleucine degradation